ROS detoxification in Salmonella enterica subsp enterica serovar Agona str 61 O 08
Subsystem of AGORA2 Salmonella enterica subsp enterica serovar Agona str 61 O 08, a genome-scale metabolic model of Salmonella enterica subsp enterica serovar Agona str 61 O 08, version 2.01. It holds 3 reactions and 9 genes.

1. Superoxide Dismutase, EC 1.15.1.1
   2 proton + 2 superoxide → Hydrogen peroxide + O2  (cytosol)
   Genes: SA61_RS23905 or (WP_000007294.1 or SA61_RS11865) or SA61_RS11825 or WP_000122632.1

2. hydrogen peroxide reductase (thioredoxin), EC 1.11.1.7
   Hydrogen peroxide + Reduced thioredoxin → 2 Water + Oxidized thioredoxin  (cytosol)
   Genes: SA61_RS26640

3. Hydrogen-Peroxide:Hydrogen-Peroxide Oxidoreductase Ec:1.11.1.6
   2 Hydrogen peroxide → 2 Water + O2  (cytosol)
   Genes: (SA61_RS24160 or WP_000019105.1 or SA61_RS20615) or (SA61_RS24160 or WP_000019105.1 or SA61_RS20615)